Faecalibacterium prausnitzii A2-165 (manuelgloeckler/ncmw): Vitamine B6 Metabolism
Organism: Faecalibacterium prausnitzii
6 reactions and 3 genes.

reaction | equation | compartment | EC | gene rule | PMID
O-Phospho-4-hydroxy-L-threonine:2-oxoglutarate aminotransferase | L-Glutamate_C5H9NO4 + 2-Oxo-3-hydroxy-4-phosphobutanoate_C4H7O8P <-> 2-Oxoglutarate_C5H6O5 + O-Phospho-4-hydroxy-L-threonine_C4H10NO7P | cytosol | 2.6.1.52 | FAEPRAA2165_00422 | -
4-Hydroxy-L-threonine synthase | H2O_H2O + O-Phospho-4-hydroxy-L-threonine_C4H10NO7P -> Phosphate_H3O4P + 4-Hydroxy-L-threonine_C4H9NO4 | cytosol | 4.2.3, 4.2.3.1 | FAEPRAA2165_02385 | -
pyridoxal kinase | ATP_C10H16N5O13P3 + Pyridoxal_C8H9NO3 -> ADP_C10H15N5O10P2 + H+ + Pyridoxal 5'-phosphate_C8H10NO6P | cytosol | 2.7.1.35 | FAEPRAA2165_01703 | -
pyridoxine kinase | ATP_C10H16N5O13P3 + Pyridoxine_C8H11NO3 -> ADP_C10H15N5O10P2 + H+ + Pyridoxine 5'-phosphate_C8H12NO6P | cytosol | 2.7.1.35 | FAEPRAA2165_01703 | -
pyridoxamine kinase | ATP_C10H16N5O13P3 + Pyridoxamine_C8H12N2O2 -> ADP_C10H15N5O10P2 + H+ + Pyridoxamine 5'-phosphate_C8H13N2O5P | cytosol | 2.7.1.35 | FAEPRAA2165_01703 | -
hypothetical enyme | H2O_H2O + Pyridoxamine 5'-phosphate_C8H13N2O5P -> Phosphate_H3O4P + Pyridoxamine_C8H12N2O2 | cytosol | 3.1.3.74 | FAEPRAA2165_01703 | -